AGORA2 Escherichia coli TA007: Tetrahydrobiopterin metabolism
Organism: Escherichia coli TA007
3 reactions and 2 genes.

1. 6, 7-Dihydropteridine Reductase, EC 1.5.1.34
   6,7-dihydrobiopterin + H+ + NADH -> NAD+ + 5,6,7,8-tetrahydrobiopterin  (cytosol)
   Genes: ERHG_RS14985

2. GTP Cyclohydrolase I, EC 3.5.4.16
   GTP + H2O -> 7,8-dihydroneopterin 3-triphosphate(4-) + Formate + H+  (cytosol)
   Genes: 656429.3.1125_1.peg

3. NADPH:6, 7-Dihydropteridine Oxidoreductase Ec:1.5.1.34
   6,7-dihydrobiopterin + H+ + NADPH -> NADP+ + 5,6,7,8-tetrahydrobiopterin  (cytosol)
   Genes: ERHG_RS14985